Xylene degradation in Simonsiella muelleri ATCC 29453
Subsystem of 641147.8 (emmamglass/ProbioticsAndWomensHealth), a genome-scale metabolic model of Simonsiella muelleri ATCC 29453. It holds 4 reactions and 1 gene.
The model file names no subsystems; reactions are grouped by the subsystem or pathway that their identifiers have in BiGG, VMH, KEGG or MetaCyc, so a group may be only a fragment of its pathway.
Gene identifiers with a prefix, such as pym:AK972_2991, appear to be sequence matches in KEGG and can belong to other species.

1. rxn03603, EC 1.14.12.-
   Toluate + NADPH + O2 + H+ -> 4-Methylcyclohexa-3,5-diene-1,2-cis-diol-1-carboxylic acid + NADP  (cytosol)
   Genes: pym:AK972_2991

2. rxn03728, EC 1.14.12.-
   o-Toluate + NADH + O2 + H+ -> 1,2-Dihydroxy-6-methylcyclohexa-3,5-dienecarboxylate + NAD  (cytosol)
   Genes: pym:AK972_2991

3. benzoate 1,2-dioxygenase, EC 1.14.12.-
   NADH + O2 + H+ + Toluate -> 4-Methylcyclohexa-3,5-diene-1,2-cis-diol-1-carboxylic acid + NAD  (cytosol)
   Genes: pym:AK972_2991

4. benzoate 1,2-dioxygenase, EC 1.14.12.-
   m-toluate + NADH + O2 + H+ -> 1,2-Dihydroxy-3-methylcyclohexa-3,5-dienecarboxylate + NAD  (cytosol)
   Genes: pym:AK972_2991